A KEGG organism pathway
Organism: Aquisalimonas sp. 2447 (Prokaryotes > Bacteria > other Gammaproteobacteria > Aquisalimonas) (part 1 of 2)
Derived from the reference map by orthology, which does not show that the pathway is active here.

[Reaction sequence 1]
1) Pyruvate <=> (S)-2-Acetolactate. (S)-2-Acetolactate + CO2 <=> 2 Pyruvate (R00226, EC 2.2.1.6). Catalysed by acetolactate synthase I/II/III large subunit: ilvB (HC341_03680), HC341_13935; acetolactate synthase I/III small subunit: ilvN (HC341_13010).
2) (S)-2-Acetolactate <=> 3-Hydroxy-3-methyl-2-oxobutanoic acid (R05071, EC 1.1.1.86). Catalysed by ketol-acid reductoisomerase: ilvC (HC341_13005).
3) 3-Hydroxy-3-methyl-2-oxobutanoic acid <=> (R)-2,3-Dihydroxy-3-methylbutanoate. (R)-2,3-Dihydroxy-3-methylbutanoate + NADP+ <=> 3-Hydroxy-3-methyl-2-oxobutanoic acid + NADPH + H+ (R04440, EC 1.1.1.86). Catalysed by ketol-acid reductoisomerase: ilvC.
- Alternative to steps 2-3: (S)-2-Acetolactate => (R)-2,3-Dihydroxy-3-methylbutanoate. (R)-2,3-Dihydroxy-3-methylbutanoate + NADP+ <=> (S)-2-Acetolactate + NADPH + H+ (R04439, EC 1.1.1.86). Catalysed by ketol-acid reductoisomerase: ilvC.
4) (R)-2,3-Dihydroxy-3-methylbutanoate <=> 3-Methyl-2-oxobutanoic acid. (R)-2,3-Dihydroxy-3-methylbutanoate <=> 3-Methyl-2-oxobutanoic acid + H2O (R04441, EC 4.2.1.9). Catalysed by dihydroxy-acid dehydratase: ilvD (HC341_02405).
5) 3-Methyl-2-oxobutanoic acid <=> L-Valine. L-Valine + 2-Oxoglutarate <=> 3-Methyl-2-oxobutanoic acid + L-Glutamate (R01214, EC 2.6.1.42). Catalysed by branched-chain amino acid aminotransferase: HC341_17730.
6) New starting compound: 2-Oxobutanoate <=> (S)-2-Aceto-2-hydroxybutanoate. Pyruvate + 2-Oxobutanoate <=> (S)-2-Aceto-2-hydroxybutanoate + CO2 (R08648, EC 2.2.1.6). Catalysed by acetolactate synthase I/II/III large subunit: ilvB, HC341_13935; acetolactate synthase I/III small subunit: ilvN.
7) (S)-2-Aceto-2-hydroxybutanoate <=> (R)-3-Hydroxy-3-methyl-2-oxopentanoate (R05069, EC 1.1.1.86). Catalysed by ketol-acid reductoisomerase: ilvC.
8) (R)-3-Hydroxy-3-methyl-2-oxopentanoate <=> (R)-2,3-Dihydroxy-3-methylpentanoate. (R)-2,3-Dihydroxy-3-methylpentanoate + NADP+ <=> (R)-3-Hydroxy-3-methyl-2-oxopentanoate + NADPH + H+ (R05068, EC 1.1.1.86). Catalysed by ketol-acid reductoisomerase: ilvC.
9) (R)-2,3-Dihydroxy-3-methylpentanoate <=> (S)-3-Methyl-2-oxopentanoic acid. (R)-2,3-Dihydroxy-3-methylpentanoate <=> (S)-3-Methyl-2-oxopentanoic acid + H2O (R05070, EC 4.2.1.9). Catalysed by dihydroxy-acid dehydratase: ilvD.
10) (S)-3-Methyl-2-oxopentanoic acid <=> L-Isoleucine. L-Isoleucine + 2-Oxoglutarate <=> (S)-3-Methyl-2-oxopentanoic acid + L-Glutamate (R02199, EC 2.6.1.42). Catalysed by branched-chain amino acid aminotransferase: HC341_17730.

[Reaction sequence 2]
1) L-Glutamate <=> L-Glutamyl-tRNA(Glu). tRNA(Glu) + L-Glutamate + ATP <=> L-Glutamyl-tRNA(Glu) + Diphosphate + AMP (R05578, EC 6.1.1.17). Catalysed by glutamyl-tRNA synthetase: gltX (HC341_13850).
2) L-Glutamyl-tRNA(Glu) <=> (S)-4-Amino-5-oxopentanoate. L-Glutamyl-tRNA(Glu) + NADPH + H+ <=> (S)-4-Amino-5-oxopentanoate + tRNA(Glu) + NADP+ (R04109, EC 1.2.1.70). Catalysed by glutamyl-tRNA reductase: HC341_15230.
3) (S)-4-Amino-5-oxopentanoate <=> 5-Aminolevulinate. 5-Aminolevulinate <=> (S)-4-Amino-5-oxopentanoate (R02272, EC 5.4.3.8). Catalysed by glutamate-1-semialdehyde 2,1-aminomutase: hemL (HC341_15490).
4) 5-Aminolevulinate <=> Porphobilinogen. 2 5-Aminolevulinate <=> Porphobilinogen + 2 H2O (R00036, EC 4.2.1.24). Catalysed by porphobilinogen synthase: hemB (HC341_00980).
5) Porphobilinogen <=> Hydroxymethylbilane. 4 Porphobilinogen + H2O <=> Hydroxymethylbilane + 4 Ammonia (R00084, EC 2.5.1.61). Catalysed by hydroxymethylbilane synthase: hemC (HC341_00215).
6) Hydroxymethylbilane <=> Uroporphyrinogen III. Hydroxymethylbilane <=> Uroporphyrinogen III + H2O (R03165, EC 4.2.1.75). Catalysed by uroporphyrinogen-III synthase: HC341_00220.
7) Uroporphyrinogen III <=> Coproporphyrinogen III. Uroporphyrinogen III <=> Coproporphyrinogen III + 4 CO2 (R03197, EC 4.1.1.37). Catalysed by uroporphyrinogen decarboxylase: hemE (HC341_00995).
8) Coproporphyrinogen III <=> Protoporphyrinogen IX. Coproporphyrinogen III + Oxygen <=> Protoporphyrinogen IX + 2 CO2 + 2 H2O (R03220, EC 1.3.3.3). Catalysed by coproporphyrinogen III oxidase: hemF (HC341_00305). Alternatively: Coproporphyrinogen III + 2 S-Adenosyl-L-methionine <=> Protoporphyrinogen IX + 2 CO2 + 2 L-Methionine + 2 5'-Deoxyadenosine (R06895, EC 1.3.98.3). Catalysed by oxygen-independent coproporphyrinogen III oxidase: hemN (HC341_08900).
9) Protoporphyrinogen IX => Protoporphyrin. Protoporphyrinogen IX + 3 Acceptor <=> Protoporphyrin + 3 Reduced acceptor (R12605, EC 1.3.99.-). Catalysed by protoporphyrinogen IX oxidase: hemJ (HC341_01725).
10) Protoporphyrin <=> Heme. Protoporphyrin + Fe2+ <=> Heme + 2 H+ (R00310, EC 4.98.1.1). Catalysed by protoporphyrin/coproporphyrin ferrochelatase: HC341_17935.

[Reaction sequence 3]
1) GTP <=> 2,5-Diamino-6-(5-phospho-D-ribosylamino)pyrimidin-4(3H)-one. GTP + 4 H2O <=> Formate + 2,5-Diamino-6-(5-phospho-D-ribosylamino)pyrimidin-4(3H)-one + 2 Orthophosphate (R00425, EC 3.5.4.25). Catalysed by GTP cyclohydrolase II: ribA (HC341_16905); 3,4-dihydroxy 2-butanone 4-phosphate synthase / GTP cyclohydrolase II: ribB (HC341_03240).
2) 2,5-Diamino-6-(5-phospho-D-ribosylamino)pyrimidin-4(3H)-one <=> 5-Amino-6-(5'-phosphoribosylamino)uracil. 2,5-Diamino-6-(5-phospho-D-ribosylamino)pyrimidin-4(3H)-one + H2O <=> 5-Amino-6-(5'-phosphoribosylamino)uracil + Ammonia (R03459, EC 3.5.4.26). Catalysed by diaminohydroxyphosphoribosylaminopyrimidine deaminase / 5-amino-6-(5-phosphoribosylamino)uracil reductase: ribD (HC341_03230), HC341_16900.
3) 5-Amino-6-(5'-phosphoribosylamino)uracil <=> 5-Amino-6-(5'-phospho-D-ribitylamino)uracil. 5-Amino-6-(5'-phospho-D-ribitylamino)uracil + NADP+ <=> 5-Amino-6-(5'-phosphoribosylamino)uracil + NADPH + H+ (R03458, EC 1.1.1.193). Catalysed by diaminohydroxyphosphoribosylaminopyrimidine deaminase / 5-amino-6-(5-phosphoribosylamino)uracil reductase: ribD, HC341_16900.
4) 5-Amino-6-(5'-phospho-D-ribitylamino)uracil <=> 5-Amino-6-(1-D-ribitylamino)uracil. 5-Amino-6-(5'-phospho-D-ribitylamino)uracil + H2O <=> 5-Amino-6-(1-D-ribitylamino)uracil + Orthophosphate (R07280, EC 3.1.3.104). Catalysed by FMN hydrolase / 5-amino-6-(5-phospho-D-ribitylamino)uracil phosphatase: HC341_03735.
5) New starting compound: D-Ribulose 5-phosphate <=> L-3,4-Dihydroxybutan-2-one 4-phosphate. D-Ribulose 5-phosphate <=> L-3,4-Dihydroxybutan-2-one 4-phosphate + Formate (R07281, EC 4.1.99.12). Catalysed by 3,4-dihydroxy 2-butanone 4-phosphate synthase / GTP cyclohydrolase II: ribB.
6) 5-Amino-6-(1-D-ribitylamino)uracil + L-3,4-Dihydroxybutan-2-one 4-phosphate <=> 6,7-Dimethyl-8-(D-ribityl)lumazine. 5-Amino-6-(1-D-ribitylamino)uracil + L-3,4-Dihydroxybutan-2-one 4-phosphate <=> 6,7-Dimethyl-8-(D-ribityl)lumazine + 2 H2O + Orthophosphate (R04457, EC 2.5.1.78). Catalysed by 6,7-dimethyl-8-ribityllumazine synthase: ribE (HC341_03245).
7) 6,7-Dimethyl-8-(D-ribityl)lumazine <=> Riboflavin. 2 6,7-Dimethyl-8-(D-ribityl)lumazine <=> Riboflavin + 5-Amino-6-(1-D-ribitylamino)uracil (R00066, EC 2.5.1.9). Catalysed by riboflavin synthase: HC341_03235.
8) Riboflavin <=> FMN. ATP + Riboflavin <=> ADP + FMN (R00549, EC 2.7.1.26). Catalysed by riboflavin kinase / FMN adenylyltransferase: ribF (HC341_16345).
9) FMN <=> FAD. ATP + FMN <=> Diphosphate + FAD (R00161, EC 2.7.7.2). Catalysed by riboflavin kinase / FMN adenylyltransferase: ribF.

[Reaction sequence 4 (genes listed for only part of it)]
1) 5-Phospho-alpha-D-ribose 1-diphosphate <=> 1-(5-Phospho-D-ribosyl)-ATP. 1-(5-Phospho-D-ribosyl)-ATP + Diphosphate <=> ATP + 5-Phospho-alpha-D-ribose 1-diphosphate (R01071, EC 2.4.2.17). Catalysed by ATP phosphoribosyltransferase: HC341_14495; ATP phosphoribosyltransferase regulatory subunit: HC341_12860.
2) 1-(5-Phospho-D-ribosyl)-ATP <=> Phosphoribosyl-AMP. 1-(5-Phospho-D-ribosyl)-ATP + H2O <=> Phosphoribosyl-AMP + Diphosphate (R04035, EC 3.6.1.31). Catalysed by phosphoribosyl-ATP pyrophosphohydrolase: HC341_00420.
3) Phosphoribosyl-AMP <=> 5-(5-Phospho-D-ribosylaminoformimino)-1-(5-phosphoribosyl)-imidazole-4-carboxamide. Phosphoribosyl-AMP + H2O <=> 5-(5-Phospho-D-ribosylaminoformimino)-1-(5-phosphoribosyl)-imidazole-4-carboxamide (R04037, EC 3.5.4.19). Catalysed by phosphoribosyl-AMP cyclohydrolase: hisI (HC341_00415).
4) 5-(5-Phospho-D-ribosylaminoformimino)-1-(5-phosphoribosyl)-imidazole-4-carboxamide <=> N-(5'-Phospho-D-1'-ribulosylformimino)-5-amino-1-(5''-phospho-D-ribosyl)-4-imidazolecarboxamide (R04640, EC 5.3.1.16). Catalysed by phosphoribosylformimino-5-aminoimidazole carboxamide ribotide isomerase: HC341_00405.
5) N-(5'-Phospho-D-1'-ribulosylformimino)-5-amino-1-(5''-phospho-D-ribosyl)-4-imidazolecarboxamide <=> D-erythro-1-(Imidazol-4-yl)glycerol 3-phosphate. N-(5'-Phospho-D-1'-ribulosylformimino)-5-amino-1-(5''-phospho-D-ribosyl)-4-imidazolecarboxamide + L-Glutamine <=> D-erythro-1-(Imidazol-4-yl)glycerol 3-phosphate + 1-(5'-Phosphoribosyl)-5-amino-4-imidazolecarboxamide + L-Glutamate (R04558, EC 4.3.2.10). Catalysed by imidazole glycerol-phosphate synthase subunit HisF: hisF (HC341_00410); imidazole glycerol-phosphate synthase subunit HisH: hisH (HC341_00400).
6) D-erythro-1-(Imidazol-4-yl)glycerol 3-phosphate <=> 3-(Imidazol-4-yl)-2-oxopropyl phosphate. D-erythro-1-(Imidazol-4-yl)glycerol 3-phosphate <=> 3-(Imidazol-4-yl)-2-oxopropyl phosphate + H2O (R03457, EC 4.2.1.19). Catalysed by imidazoleglycerol-phosphate dehydratase: hisB (HC341_00395).
7) 3-(Imidazol-4-yl)-2-oxopropyl phosphate <=> L-Histidinol phosphate. L-Histidinol phosphate + 2-Oxoglutarate <=> 3-(Imidazol-4-yl)-2-oxopropyl phosphate + L-Glutamate (R03243, EC 2.6.1.9). Catalysed by histidinol-phosphate aminotransferase: HC341_05000, HC341_14485.
8) L-Histidinol phosphate <=> L-Histidinol. Reaction R03013. No gene is listed for this step.
9) L-Histidinol <=> L-Histidinal. L-Histidinol + NAD+ <=> L-Histidinal + NADH + H+ (R03012, EC 1.1.1.23). Catalysed by histidinol dehydrogenase: hisD (HC341_14490).
10) L-Histidinal <=> L-Histidine. L-Histidinal + H2O + NAD+ <=> L-Histidine + NADH + H+ (R01163, EC 1.1.1.23). Catalysed by histidinol dehydrogenase: hisD.

[Reaction sequence 5]
1) Chorismate <=> 4-Hydroxybenzoate. 4-Hydroxybenzoate + Pyruvate <=> Chorismate (R01302, EC 4.1.3.40). Catalysed by chorismate lyase: HC341_01155.
2) 4-Hydroxybenzoate + all-trans-Polyprenyl diphosphate <=> 4-Hydroxy-3-polyprenylbenzoate. all-trans-Polyprenyl diphosphate + 4-Hydroxybenzoate <=> 4-Hydroxy-3-polyprenylbenzoate + Diphosphate (R05000, EC 2.5.1.39). Catalysed by 4-hydroxybenzoate polyprenyltransferase: ubiA (HC341_01160).
3) 4-Hydroxy-3-polyprenylbenzoate <=> 2-Polyprenylphenol. 2-Polyprenylphenol + CO2 <=> 4-Hydroxy-3-polyprenylbenzoate (R04985, EC 4.1.1.98). Catalysed by 4-hydroxy-3-polyprenylbenzoate decarboxylase: ubiD (HC341_00735); flavin prenyltransferase: HC341_15480.
4) 2-Polyprenylphenol <=> 2-Polyprenyl-6-hydroxyphenol. 2-Polyprenylphenol + NADPH + H+ + Oxygen <=> 2-Polyprenyl-6-hydroxyphenol + NADP+ + H2O (R08768, EC 1.14.13.240). Catalysed by 2-polyprenylphenol 6-hydroxylase: HC341_01430.
5) 2-Polyprenyl-6-hydroxyphenol <=> 2-Polyprenyl-6-methoxyphenol. 2-Polyprenyl-6-hydroxyphenol + S-Adenosyl-L-methionine <=> 2-Polyprenyl-6-methoxyphenol + S-Adenosyl-L-homocysteine (R08769, EC 2.1.1.222). Catalysed by 2-polyprenyl-6-hydroxyphenyl methylase / 3-demethylubiquinone-9 3-methyltransferase: ubiG (HC341_04950), ubiG (HC341_18455).
6) 2-Polyprenyl-6-methoxyphenol <=> 2-Methoxy-6-all-trans-polyprenyl-1,4-benzoquinol. 2-Polyprenyl-6-methoxyphenol + Oxygen <=> 2-Methoxy-6-all-trans-polyprenyl-1,4-benzoquinol + H2O (R12658, EC 1.14.13.-). Catalysed by 2-octaprenyl-6-methoxyphenol hydroxylase: ubiH (HC341_01425).
7) 2-Methoxy-6-all-trans-polyprenyl-1,4-benzoquinol <=> 5-Methoxy-2-methyl-3-(all-trans-polyprenyl)benzene-1,4-diol. S-Adenosyl-L-methionine + 2-Methoxy-6-all-trans-polyprenyl-1,4-benzoquinol <=> S-Adenosyl-L-homocysteine + 5-Methoxy-2-methyl-3-(all-trans-polyprenyl)benzene-1,4-diol (R09737, EC 2.1.1.201). Catalysed by demethylmenaquinone methyltransferase / 2-methoxy-6-polyprenyl-1,4-benzoquinol methylase: HC341_00150.
8) 5-Methoxy-2-methyl-3-(all-trans-polyprenyl)benzene-1,4-diol <=> 3-Demethylubiquinol. 5-Methoxy-2-methyl-3-(all-trans-polyprenyl)benzene-1,4-diol + Reduced acceptor + Oxygen <=> 3-Demethylubiquinol + Acceptor + H2O (R12067, EC 1.14.99.60). Catalysed by 3-demethoxyubiquinol 3-hydroxylase: HC341_17610.
9) 3-Demethylubiquinol <=> Ubiquinol. S-Adenosyl-L-methionine + 3-Demethylubiquinol <=> S-Adenosyl-L-homocysteine + Ubiquinol (R12657, EC 2.1.1.64). Catalysed by 2-polyprenyl-6-hydroxyphenyl methylase / 3-demethylubiquinone-9 3-methyltransferase: ubiG.

[Reaction sequence 6]
1) L-Glutamyl-tRNA(Glu) <=> (S)-4-Amino-5-oxopentanoate. Reaction R04109 (HC341_15230), as in step 2 of reaction sequence 2.
2) (S)-4-Amino-5-oxopentanoate <=> 5-Aminolevulinate. Reaction R02272 (hemL), as in step 3 of reaction sequence 2.
3) 5-Aminolevulinate <=> Porphobilinogen. Reaction R00036 (hemB), as in step 4 of reaction sequence 2.
4) Porphobilinogen <=> Hydroxymethylbilane. Reaction R00084 (hemC), as in step 5 of reaction sequence 2.
5) Hydroxymethylbilane <=> Uroporphyrinogen III. Reaction R03165 (HC341_00220), as in step 6 of reaction sequence 2.
6) Uroporphyrinogen III <=> Precorrin 2. 2 S-Adenosyl-L-methionine + Uroporphyrinogen III <=> 2 S-Adenosyl-L-homocysteine + Precorrin 2 (R03194, EC 2.1.1.107). Catalysed by uroporphyrin-III C-methyltransferase / precorrin-2 dehydrogenase / sirohydrochlorin ferrochelatase: cobA (HC341_09615); uroporphyrin-III C-methyltransferase: HC341_00225.
7) Precorrin 2 <=> Sirohydrochlorin. Precorrin 2 + NAD+ <=> Sirohydrochlorin + NADH + H+ (R03947, EC 1.3.1.76). Catalysed by uroporphyrin-III C-methyltransferase / precorrin-2 dehydrogenase / sirohydrochlorin ferrochelatase: cobA.
8) Sirohydrochlorin <=> Siroheme. Siroheme + 2 H+ <=> Fe2+ + Sirohydrochlorin (R02864, EC 4.99.1.4). Catalysed by uroporphyrin-III C-methyltransferase / precorrin-2 dehydrogenase / sirohydrochlorin ferrochelatase: cobA.

[Reaction sequence 7]
1) Phosphoenolpyruvate + D-Erythrose 4-phosphate <=> 2-Dehydro-3-deoxy-D-arabino-heptonate 7-phosphate. Phosphoenolpyruvate + D-Erythrose 4-phosphate + H2O <=> 2-Dehydro-3-deoxy-D-arabino-heptonate 7-phosphate + Orthophosphate (R01826, EC 2.5.1.54). Catalysed by 3-deoxy-7-phosphoheptulonate synthase: HC341_15260; 3-deoxy-7-phosphoheptulonate synthase: HC341_10075.
2) 2-Dehydro-3-deoxy-D-arabino-heptonate 7-phosphate <=> 3-Dehydroquinate. 2-Dehydro-3-deoxy-D-arabino-heptonate 7-phosphate <=> 3-Dehydroquinate + Orthophosphate (R03083, EC 4.2.3.4). Catalysed by 3-dehydroquinate synthase: aroB (HC341_01020).
3) 3-Dehydroquinate <=> 3-Dehydroshikimate. 3-Dehydroquinate <=> 3-Dehydroshikimate + H2O (R03084, EC 4.2.1.10). Catalysed by 3-dehydroquinate dehydratase II: aroQ (HC341_17765).
4) 3-Dehydroshikimate <=> Shikimate. Shikimate + NADP+ <=> 3-Dehydroshikimate + NADPH + H+ (R02413, EC 1.1.1.25). Catalysed by shikimate dehydrogenase: aroE (HC341_00975).
5) Shikimate <=> Shikimate 3-phosphate. ATP + Shikimate <=> ADP + Shikimate 3-phosphate (R02412, EC 2.7.1.71). Catalysed by shikimate kinase: aroK (HC341_01025), HC341_16680.
6) Shikimate 3-phosphate <=> 5-O-(1-Carboxyvinyl)-3-phosphoshikimate. Phosphoenolpyruvate + Shikimate 3-phosphate <=> Orthophosphate + 5-O-(1-Carboxyvinyl)-3-phosphoshikimate (R03460, EC 2.5.1.19). Catalysed by 3-phosphoshikimate 1-carboxyvinyltransferase: aroA (HC341_05010).
7) 5-O-(1-Carboxyvinyl)-3-phosphoshikimate <=> Chorismate. 5-O-(1-Carboxyvinyl)-3-phosphoshikimate <=> Chorismate + Orthophosphate (R01714, EC 4.2.3.5). Catalysed by chorismate synthase: aroC (HC341_05375).

[Reaction sequence 8]
1) Chorismate <=> Anthranilate. Chorismate + Ammonia <=> Anthranilate + Pyruvate + H2O (R00985, EC 4.1.3.27). Catalysed by anthranilate synthase component I: HC341_16500; anthranilate synthase component II: HC341_16495. Alternatively: Chorismate + L-Glutamine <=> Anthranilate + Pyruvate + L-Glutamate (R00986, EC 4.1.3.27). Catalysed by anthranilate synthase component I: HC341_16500; anthranilate synthase component II: HC341_16495.
2) Anthranilate <=> N-(5-Phospho-D-ribosyl)anthranilate. N-(5-Phospho-D-ribosyl)anthranilate + Diphosphate <=> Anthranilate + 5-Phospho-alpha-D-ribose 1-diphosphate (R01073, EC 2.4.2.18). Catalysed by anthranilate phosphoribosyltransferase: trpD (HC341_16490).
3) N-(5-Phospho-D-ribosyl)anthranilate <=> 1-(2-Carboxyphenylamino)-1-deoxy-D-ribulose 5-phosphate (R03509, EC 5.3.1.24). Catalysed by phosphoribosylanthranilate isomerase: HC341_05415.
4) 1-(2-Carboxyphenylamino)-1-deoxy-D-ribulose 5-phosphate <=> Indoleglycerol phosphate. 1-(2-Carboxyphenylamino)-1-deoxy-D-ribulose 5-phosphate <=> Indoleglycerol phosphate + CO2 + H2O (R03508, EC 4.1.1.48). Catalysed by indole-3-glycerol phosphate synthase: trpC (HC341_16485).
5) Indoleglycerol phosphate <=> L-Tryptophan. L-Serine + Indoleglycerol phosphate <=> L-Tryptophan + D-Glyceraldehyde 3-phosphate + H2O (R02722, EC 4.2.1.20). Catalysed by tryptophan synthase alpha chain: HC341_05425; tryptophan synthase beta chain: trpB (HC341_05420); tryptophan synthase beta chain: HC341_17915.

[Reaction sequence 9]
1) Acetyl-CoA + Oxaloacetate <=> Citrate. Citrate + CoA <=> Acetyl-CoA + H2O + Oxaloacetate (R00351, EC 2.3.3.1, 2.3.3.5). Catalysed by citrate synthase: HC341_01065; 2-methylcitrate synthase: prpC (HC341_00470).
2) Citrate <=> cis-Aconitate. Citrate <=> cis-Aconitate + H2O (R01325, EC 4.2.1.3). Catalysed by aconitate hydratase: acnA (HC341_04045), acnA (HC341_09530).
3) cis-Aconitate <=> Isocitrate. Isocitrate <=> cis-Aconitate + H2O (R01900, EC 4.2.1.3). Catalysed by aconitate hydratase: acnA.
4) Isocitrate <=> Glyoxylate. Isocitrate <=> Succinate + Glyoxylate (R00479, EC 4.1.3.1). Catalysed by isocitrate/methylisocitrate lyase: aceA (HC341_09555).
5) Acetyl-CoA + Glyoxylate <=> (S)-Malate. (S)-Malate + CoA <=> Acetyl-CoA + H2O + Glyoxylate (R00472, EC 2.3.3.9). Catalysed by malate synthase: HC341_10610.
6) (S)-Malate <=> Oxaloacetate. (S)-Malate + NAD+ <=> Oxaloacetate + NADH + H+ (R00342, EC 1.1.1.37). Catalysed by malate dehydrogenase: HC341_14935.

[Reaction sequence 10]
1) L-Aspartate <=> 4-Phospho-L-aspartate. ATP + L-Aspartate <=> ADP + 4-Phospho-L-aspartate (R00480, EC 2.7.2.4). Catalysed by aspartate kinase: HC341_08135.
2) 4-Phospho-L-aspartate <=> L-Aspartate 4-semialdehyde. L-Aspartate 4-semialdehyde + Orthophosphate + NADP+ <=> 4-Phospho-L-aspartate + NADPH + H+ (R02291, EC 1.2.1.11). Catalysed by aspartate-semialdehyde dehydrogenase: asd (HC341_05400).
3) L-Aspartate 4-semialdehyde <=> L-Homoserine. L-Homoserine + NAD+ <=> L-Aspartate 4-semialdehyde + NADH + H+ (R01773, EC 1.1.1.3). Catalysed by homoserine dehydrogenase: HC341_10325. Alternatively: L-Homoserine + NADP+ <=> L-Aspartate 4-semialdehyde + NADPH + H+ (R01775, EC 1.1.1.3). Catalysed by homoserine dehydrogenase: HC341_10325.
4) L-Homoserine <=> O-Phospho-L-homoserine. ATP + L-Homoserine <=> ADP + O-Phospho-L-homoserine (R01771, EC 2.7.1.39). Catalysed by phosphoserine / homoserine phosphotransferase: thrH (HC341_09640).
5) O-Phospho-L-homoserine <=> L-Threonine. O-Phospho-L-homoserine + H2O <=> L-Threonine + Orthophosphate (R01466, EC 4.2.3.1). Catalysed by threonine synthase: HC341_10320.

[Reaction sequence 11]
1) 3-Methyl-2-oxobutanoic acid + Acetyl-CoA <=> alpha-Isopropylmalate. alpha-Isopropylmalate + CoA <=> Acetyl-CoA + 3-Methyl-2-oxobutanoic acid + H2O (R01213, EC 2.3.3.13). Catalysed by 2-isopropylmalate synthase: leuA (HC341_00695).
2) alpha-Isopropylmalate <=> (2R,3S)-3-Isopropylmalate. alpha-Isopropylmalate <=> 2-Isopropylmaleate + H2O (R03968, EC 4.2.1.33). Catalysed by 3-isopropylmalate/(R)-2-methylmalate dehydratase large subunit: leuC (HC341_05385); 3-isopropylmalate/(R)-2-methylmalate dehydratase small subunit: leuD (HC341_05390). Then: (2R,3S)-3-Isopropylmalate <=> 2-Isopropylmaleate + H2O (R04001, EC 4.2.1.33). Catalysed by 3-isopropylmalate/(R)-2-methylmalate dehydratase large subunit: leuC; 3-isopropylmalate/(R)-2-methylmalate dehydratase small subunit: leuD.
3) (2R,3S)-3-Isopropylmalate => 4-Methyl-2-oxopentanoate. (2R,3S)-3-Isopropylmalate + NAD+ <=> (2S)-2-Isopropyl-3-oxosuccinate + NADH + H+ (R04426, EC 1.1.1.85). Catalysed by 3-isopropylmalate dehydrogenase: leuB (HC341_05395). Then: 4-Methyl-2-oxopentanoate + CO2 <=> (2S)-2-Isopropyl-3-oxosuccinate (R01652). Non-enzymatic.

[Reaction sequence 12 (genes listed for only part of it)]
1) L-Aspartate <=> 4-Phospho-L-aspartate. Reaction R00480 (HC341_08135), as in step 1 of reaction sequence 10.
2) 4-Phospho-L-aspartate <=> L-Aspartate 4-semialdehyde. Reaction R02291 (asd), as in step 2 of reaction sequence 10.
3) L-Aspartate 4-semialdehyde <=> (2S,4S)-4-Hydroxy-2,3,4,5-tetrahydrodipicolinate. L-Aspartate 4-semialdehyde + Pyruvate <=> (2S,4S)-4-Hydroxy-2,3,4,5-tetrahydrodipicolinate + H2O (R10147, EC 4.3.3.7). Catalysed by 4-hydroxy-tetrahydrodipicolinate synthase: HC341_02375.
4) (2S,4S)-4-Hydroxy-2,3,4,5-tetrahydrodipicolinate <=> 2,3,4,5-Tetrahydrodipicolinate. 2,3,4,5-Tetrahydrodipicolinate + NAD+ + H2O <=> (2S,4S)-4-Hydroxy-2,3,4,5-tetrahydrodipicolinate + NADH + H+ (R04198, EC 1.17.1.8). Catalysed by 4-hydroxy-tetrahydrodipicolinate reductase: dapB (HC341_08375). Alternatively: 2,3,4,5-Tetrahydrodipicolinate + NADP+ + H2O <=> (2S,4S)-4-Hydroxy-2,3,4,5-tetrahydrodipicolinate + NADPH + H+ (R04199, EC 1.17.1.8). Catalysed by 4-hydroxy-tetrahydrodipicolinate reductase: dapB.
5) 2,3,4,5-Tetrahydrodipicolinate <=> LL-2,6-Diaminoheptanedioate. Reaction R07613. No gene is listed for this step.
6) LL-2,6-Diaminoheptanedioate <=> meso-2,6-Diaminoheptanedioate (R02735, EC 5.1.1.7). Catalysed by diaminopimelate epimerase: dapF (HC341_00180).
7) meso-2,6-Diaminoheptanedioate <=> L-Lysine. meso-2,6-Diaminoheptanedioate <=> L-Lysine + CO2 (R00451, EC 4.1.1.20). Catalysed by diaminopimelate decarboxylase: lysA (HC341_00185), HC341_15845.

[Reaction sequence 13 (genes listed for only part of it)]
1) D-Glyceraldehyde 3-phosphate + Pyruvate <=> 1-Deoxy-D-xylulose 5-phosphate. Reaction R05636. No gene is listed for this step.
2) 1-Deoxy-D-xylulose 5-phosphate <=> 2-C-Methyl-D-erythritol 4-phosphate. 2-C-Methyl-D-erythritol 4-phosphate + NADP+ <=> 1-Deoxy-D-xylulose 5-phosphate + NADPH + H+ (R05688, EC 1.1.1.267). Catalysed by 1-deoxy-D-xylulose-5-phosphate reductoisomerase: HC341_10475.
3) 2-C-Methyl-D-erythritol 4-phosphate <=> 4-(Cytidine 5'-diphospho)-2-C-methyl-D-erythritol. 2-C-Methyl-D-erythritol 4-phosphate + CTP <=> 4-(Cytidine 5'-diphospho)-2-C-methyl-D-erythritol + Diphosphate (R05633, EC 2.7.7.60). Catalysed by 2-C-methyl-D-erythritol 4-phosphate cytidylyltransferase: HC341_10380.
4) 4-(Cytidine 5'-diphospho)-2-C-methyl-D-erythritol <=> 2-Phospho-4-(cytidine 5'-diphospho)-2-C-methyl-D-erythritol. 4-(Cytidine 5'-diphospho)-2-C-methyl-D-erythritol + ATP <=> 2-Phospho-4-(cytidine 5'-diphospho)-2-C-methyl-D-erythritol + ADP (R05634, EC 2.7.1.148). Catalysed by 4-diphosphocytidyl-2-C-methyl-D-erythritol kinase: ispE (HC341_15215).
5) 2-Phospho-4-(cytidine 5'-diphospho)-2-C-methyl-D-erythritol <=> 2-C-Methyl-D-erythritol 2,4-cyclodiphosphate. 2-Phospho-4-(cytidine 5'-diphospho)-2-C-methyl-D-erythritol <=> 2-C-Methyl-D-erythritol 2,4-cyclodiphosphate + CMP (R05637, EC 4.6.1.12). Catalysed by 2-C-methyl-D-erythritol 2,4-cyclodiphosphate synthase: ispF (HC341_10375).
6) 2-C-Methyl-D-erythritol 2,4-cyclodiphosphate <=> 1-Hydroxy-2-methyl-2-butenyl 4-diphosphate. 2-C-Methyl-D-erythritol 2,4-cyclodiphosphate + 2 Reduced ferredoxin <=> 1-Hydroxy-2-methyl-2-butenyl 4-diphosphate + H2O + 2 Oxidized ferredoxin (R08689, EC 1.17.7.1). Catalysed by (E)-4-hydroxy-3-methylbut-2-enyl-diphosphate synthase: ispG (HC341_10110). Alternatively: 1-Hydroxy-2-methyl-2-butenyl 4-diphosphate + H2O + Oxidized flavodoxin <=> 2-C-Methyl-D-erythritol 2,4-cyclodiphosphate + Reduced flavodoxin (R10859, EC 1.17.7.3). Catalysed by (E)-4-hydroxy-3-methylbut-2-enyl-diphosphate synthase: ispG.
7) 1-Hydroxy-2-methyl-2-butenyl 4-diphosphate <=> Isopentenyl diphosphate. 1-Hydroxy-2-methyl-2-butenyl 4-diphosphate + 2 Reduced ferredoxin + 2 H+ <=> Isopentenyl diphosphate + 2 Oxidized ferredoxin + H2O (R05884, EC 1.17.7.4). Catalysed by 4-hydroxy-3-methylbut-2-en-1-yl diphosphate reductase: ispH (HC341_16320).
8) Isopentenyl diphosphate <=> Dimethylallyl diphosphate. Reaction R01123. No gene is listed for this step.

[Reaction sequence 14 (genes listed for only part of it)]
1) Ammonia <=> L-Glutamine. ATP + L-Glutamate + Ammonia <=> ADP + Orthophosphate + L-Glutamine (R00253, EC 6.3.1.2). Catalysed by glutamine synthetase: glnA (HC341_00055), glnT (HC341_01885).
2) L-Glutamine <=> Carbamoyl phosphate. 2 ATP + L-Glutamine + HCO3- + H2O <=> 2 ADP + Orthophosphate + L-Glutamate + Carbamoyl phosphate (R00575, EC 6.3.5.5). Catalysed by carbamoyl-phosphate synthase large subunit: carB (HC341_02865); carbamoyl-phosphate synthase small subunit: carA (HC341_02860).
3) Carbamoyl phosphate <=> L-Citrulline. Carbamoyl phosphate + L-Ornithine <=> Orthophosphate + L-Citrulline (R01398, EC 2.1.3.3). Catalysed by ornithine carbamoyltransferase: argF (HC341_06705).
4) L-Citrulline <=> N-(L-Arginino)succinate. ATP + L-Citrulline + L-Aspartate <=> AMP + Diphosphate + N-(L-Arginino)succinate (R01954, EC 6.3.4.5). Catalysed by argininosuccinate synthase: HC341_06755.
5) N-(L-Arginino)succinate <=> L-Arginine. N-(L-Arginino)succinate <=> Fumarate + L-Arginine (R01086, EC 4.3.2.1). Catalysed by argininosuccinate lyase: argH (HC341_00200).
6) L-Arginine <=> CO2 + Ammonia. Reaction R13308. No gene is listed for this step.

[Reaction sequence 15 (genes listed for only part of it)]
1) L-Valine <=> 3-Methyl-2-oxobutanoic acid. Reaction R01214 (HC341_17730), as in step 5 of reaction sequence 1.
2) 3-Methyl-2-oxobutanoic acid <=> 2-Dehydropantoate. 5,10-Methylenetetrahydrofolate + 3-Methyl-2-oxobutanoic acid + H2O <=> Tetrahydrofolate + 2-Dehydropantoate (R01226, EC 2.1.2.11). Catalysed by 3-methyl-2-oxobutanoate hydroxymethyltransferase: panB (HC341_12925).
3) 2-Dehydropantoate <=> (R)-Pantoate. (R)-Pantoate + NADP+ <=> 2-Dehydropantoate + NADPH + H+ (R02472, EC 1.1.1.169). Catalysed by 2-dehydropantoate 2-reductase: HC341_04625, HC341_12555.
4) New starting compound: L-Aspartate <=> beta-Alanine. Reaction R00489. No gene is listed for this step.
5) (R)-Pantoate + beta-Alanine <=> Pantothenate. ATP + (R)-Pantoate + beta-Alanine <=> AMP + Diphosphate + Pantothenate (R02473, EC 6.3.2.1). Catalysed by pantoate--beta-alanine ligase: HC341_12920.

[Further reactions]
- trans,trans-Farnesyl diphosphate <=> Presqualene diphosphate. 2 trans,trans-Farnesyl diphosphate <=> Diphosphate + Presqualene diphosphate (R00702, EC 2.5.1.96). Catalysed by 4,4'-diapophytoene synthase: HC341_00715.
- 3-Oxo-OPC8-CoA <=> OPC6-CoA. OPC6-CoA + Acetyl-CoA <=> CoA + 3-Oxo-OPC8-CoA (R07891, EC 2.3.1.16). Catalysed by acetyl-CoA acyltransferase: fadI (HC341_07920).
- 3-Oxo-OPC6-CoA <=> OPC4-CoA. OPC4-CoA + Acetyl-CoA <=> CoA + 3-Oxo-OPC6-CoA (R07895, EC 2.3.1.16). Catalysed by acetyl-CoA acyltransferase: fadI.
- 3-Oxo-OPC4-CoA <=> (+)-7-Isojasmonic acid CoA. (+)-7-Isojasmonic acid CoA + Acetyl-CoA <=> CoA + 3-Oxo-OPC4-CoA (R07899, EC 2.3.1.16). Catalysed by acetyl-CoA acyltransferase: fadI.
- Geranylgeranyl diphosphate <=> Prephytoene diphosphate. 2 Geranylgeranyl diphosphate <=> Diphosphate + Prephytoene diphosphate (R02065, EC 2.5.1.32). Catalysed by 15-cis-phytoene synthase: HC341_04940.
- Prephytoene diphosphate <=> 15-cis-Phytoene. Prephytoene diphosphate <=> Diphosphate + 15-cis-Phytoene (R04218, EC 2.5.1.32). Catalysed by 15-cis-phytoene synthase: HC341_04940.
- Acetyl-CoA <=> Acetoacetyl-CoA. 2 Acetyl-CoA <=> CoA + Acetoacetyl-CoA (R00238, EC 2.3.1.16, 2.3.1.9). Catalysed by acetyl-CoA C-acetyltransferase: HC341_02335, HC341_03060, HC341_05190, HC341_06605, HC341_14020, HC341_14850, HC341_17355; acetyl-CoA acyltransferase: fadI.
- trans-Anhydromevalonate 5-phosphate <=> Isopentenyl phosphate. trans-Anhydromevalonate 5-phosphate <=> Isopentenyl phosphate + CO2 (R12895, EC 4.1.1.126). Catalysed by flavin prenyltransferase: HC341_15480.
- 2-Phosphoglycolate <=> Glycolate. 2-Phosphoglycolate + H2O <=> Glycolate + Orthophosphate (R01334, EC 3.1.3.18). Catalysed by phosphoglycolate phosphatase: HC341_16505.
- Glycolate + Oxygen <=> Glyoxylate + Hydrogen peroxide (R00475, EC 1.1.3.15). Catalysed by glycolate dehydrogenase FAD-linked subunit: HC341_08215; glycolate dehydrogenase FAD-binding subunit: glcE (HC341_08210); glycolate dehydrogenase iron-sulfur subunit: glcF (HC341_08205).
- Glycine <=> L-Serine. 5,10-Methylenetetrahydrofolate + Glycine + H2O <=> Tetrahydrofolate + L-Serine (R00945, EC 2.1.2.1). Catalysed by glycine hydroxymethyltransferase: HC341_03220.
- Hydroxypyruvate <=> D-Glycerate. D-Glycerate + NAD+ <=> Hydroxypyruvate + NADH + H+ (R01388, EC 1.1.1.29). Catalysed by glycerate dehydrogenase: HC341_16615.
- Glycine <=> Ammonia. Glycine + Tetrahydrofolate + NAD+ <=> 5,10-Methylenetetrahydrofolate + Ammonia + CO2 + NADH + H+ (R01221, EC 1.4.1.27). Catalysed by glycine cleavage system P protein (glycine dehydrogenase) subunit 1: HC341_01535; glycine cleavage system P protein (glycine dehydrogenase) subunit 2: HC341_01540; dihydrolipoyl dehydrogenase: lpdA (HC341_00270), lpdA (HC341_00455), HC341_07500; glycine cleavage system T protein (aminomethyltransferase): gcvT (HC341_01525); glycine cleavage system H protein: gcvH (HC341_01530).
- Demethylmenaquinol <=> Menaquinol. Demethylmenaquinol + S-Adenosyl-L-methionine <=> Menaquinol + S-Adenosyl-L-homocysteine (R09736, EC 2.1.1.163). Catalysed by demethylmenaquinone methyltransferase / 2-methoxy-6-polyprenyl-1,4-benzoquinol methylase: HC341_00150.
- D-Fructose 6-phosphate <=> D-Mannose 6-phosphate. D-Mannose 6-phosphate <=> D-Fructose 6-phosphate (R00772, EC 5.3.1.8). Catalysed by mannose-1-phosphate guanylyltransferase / mannose-6-phosphate isomerase: HC341_03200.
- D-Mannose 6-phosphate <=> D-Mannose 1-phosphate (R01818, EC 5.4.2.8). Catalysed by phosphomannomutase / phosphoglucomutase: HC341_17400.
- D-Mannose 1-phosphate <=> GDP-mannose. GTP + D-Mannose 1-phosphate <=> Diphosphate + GDP-mannose (R00885, EC 2.7.7.13). Catalysed by mannose-1-phosphate guanylyltransferase / mannose-6-phosphate isomerase: HC341_03200.
- Anthraniloyl-CoA <=> 2-Methylquinolin-4-ol. Anthraniloyl-CoA + 2 Malonyl-CoA <=> 2-Methylquinolin-4-ol + 3 CO2 + 3 CoA (R12049, EC 2.3.1.-). Catalysed by acyl carrier protein: acpP (HC341_09960), HC341_15835.
- Indoleglycerol phosphate <=> Indole. Indoleglycerol phosphate <=> Indole + D-Glyceraldehyde 3-phosphate (R02340, EC 4.2.1.20). Catalysed by tryptophan synthase alpha chain: HC341_05425; tryptophan synthase beta chain: trpB; tryptophan synthase beta chain: HC341_17915.
- L-Methionine <=> S-Adenosyl-L-methionine. Orthophosphate + Diphosphate + S-Adenosyl-L-methionine <=> ATP + L-Methionine + H2O (R00177, EC 2.5.1.6). Catalysed by S-adenosylmethionine synthetase: HC341_02600.
- D-Glucose 1-phosphate <=> ADP-glucose. ATP + D-Glucose 1-phosphate <=> Diphosphate + ADP-glucose (R00948, EC 2.7.7.27). Catalysed by glucose-1-phosphate adenylyltransferase: glgC (HC341_11290).
- L-Serine <=> O-Acetyl-L-serine. L-Serine + Acetyl-CoA <=> O-Acetyl-L-serine + CoA (R00586, EC 2.3.1.30). Catalysed by serine O-acetyltransferase: cysE (HC341_07735).
- Chorismate <=> Prephenate (R01715, EC 5.4.99.5). Catalysed by chorismate mutase / prephenate dehydratase: pheA (HC341_04995).
- Prephenate <=> Phenylpyruvate. Prephenate <=> Phenylpyruvate + H2O + CO2 (R01373, EC 4.2.1.51). Catalysed by chorismate mutase / prephenate dehydratase: pheA.
- Phenylpyruvate <=> L-Phenylalanine. L-Phenylalanine + 2-Oxoglutarate <=> Phenylpyruvate + L-Glutamate (R00694, EC 2.6.1.1, 2.6.1.9). Catalysed by aspartate aminotransferase: HC341_03490, HC341_07095, HC341_07435; histidinol-phosphate aminotransferase: HC341_05000, HC341_14485.
- L-Arogenate <=> L-Phenylalanine. L-Arogenate <=> L-Phenylalanine + H2O + CO2 (R00691, EC 4.2.1.51). Catalysed by chorismate mutase / prephenate dehydratase: pheA.
- Presqualene diphosphate <=> 4,4'-Diapophytoene. Presqualene diphosphate <=> 4,4'-Diapophytoene + Diphosphate (R09793, EC 2.5.1.96). Catalysed by 4,4'-diapophytoene synthase: HC341_00715.
- L-Glutamate + L-Cysteine => gamma-L-Glutamyl-L-cysteine. ATP + L-Glutamate + L-Cysteine <=> ADP + Orthophosphate + gamma-L-Glutamyl-L-cysteine (R00894, EC 6.3.2.2). Catalysed by glutamate---cysteine ligase: HC341_03440.
- L-Histidine => Hercynine. L-Histidine + 3 S-Adenosyl-L-methionine + H+ <=> Hercynine + 3 S-Adenosyl-L-homocysteine (R01169, EC 2.1.1.44). Catalysed by L-histidine Nalpha-methyltransferase: egtD (HC341_17220).
- trans,trans-Farnesyl diphosphate <=> di-trans,poly-cis-Undecaprenyl diphosphate. trans,trans-Farnesyl diphosphate + 8 Isopentenyl diphosphate <=> di-trans,poly-cis-Undecaprenyl diphosphate + 8 Diphosphate (R06447, EC 2.5.1.31). Catalysed by undecaprenyl diphosphate synthase: HC341_10485.
- trans,trans-Farnesyl diphosphate <=> all-trans-Octaprenyl diphosphate. trans,trans-Farnesyl diphosphate + 5 Isopentenyl diphosphate <=> all-trans-Octaprenyl diphosphate + 5 Diphosphate (R09248, EC 2.5.1.90). Catalysed by octaprenyl-diphosphate synthase: ispB (HC341_14230).

Name of this pathway: Biosynthesis of secondary metabolites - Aquisalimonas sp. 2447
KEGG pathway nax01110
Class: Pathway map
